# Cardiolipin Biosynthesis CL(i-12:0/a-25:0/i-12:0/i-13:0)[rac] (SMP0371767)

Organism: Homo sapiens
Category: Metabolite Pathway / Metabolic

## Summary
Cardiolipin (CL) is an important component of the inner mitochondrial membrane where it constitutes about 20% of the total lipid composition. It is essential for the optimal function of numerous enzymes that are involved in mitochondrial energy metabolism (Wikipedia). Cardiolipin biosynthesis occurs mainly in the mitochondria, but there also exists an alternative synthesis route for CDP-diacylglycerol that takes place in the endoplasmic reticulum. This second route may supplement this pathway. All membrane-localized enzymes are coloured dark green in the image. First, dihydroxyacetone phosphate (or glycerone phosphate) from glycolysis is used by the cytosolic enzyme glycerol-3-phosphate dehydrogenase [NAD(+)] to synthesize sn-glycerol 3-phosphate. Second, the mitochondrial outer membrane enzyme glycerol-3-phosphate acyltransferase esterifies an acyl-group to the sn-1 position of sn-glycerol 3-phosphate to form 1-acyl-sn-glycerol 3-phosphate (lysophosphatidic acid or LPA). Third, the enzyme 1-acyl-sn-glycerol-3-phosphate acyltransferase converts LPA into phosphatidic acid (PA or 1,2-diacyl-sn-glycerol 3-phosphate) by esterifying an acyl-group to the sn-2 position of the glycerol backbone. PA is then transferred to the inner mitochondrial membrane to continue cardiolipin synthesis. Fourth, magnesium-dependent phosphatidate cytidylyltransferase catalyzes the conversion of PA into CDP-diacylglycerol. Fifth, CDP-diacylglycerol--glycerol-3-phosphate 3-phosphatidyltransferase synthesizes phosphatidylglycerophosphate (PGP). Sixth, phosphatidylglycerophosphatase and protein-tyrosine phosphatase dephosphorylates PGP to form phosphatidylglycerol (PG). Last, cardiolipin synthase catalyzes the synthesis of cardiolipin by transferring a phosphatidyl group from a second CDP-diacylglycerol to PG. It requires a divalent metal cation cofactor.

## Reactions among these elements
1. Dihydroxyacetone phosphate + NADH => Glycerol 3-phosphate + NAD; enzyme: Glycerol-3-phosphate dehydrogenase [NAD(+)], cytoplasmic (GPD1)
2. Isododecanoyl-CoA + Glycerol 3-phosphate => Coenzyme A + LysoPA(i-12:0/0:0); enzyme: Glycerol-3-phosphate acyltransferase (GPAM)
3. LysoPA(i-12:0/0:0) + Anteisopentacosanoyl-CoA => PA(i-12:0/a-25:0) + Coenzyme A; enzyme: 1-Acyl-sn-glycerol-3-phosphate acyltransferase epsilon (AGPAT5)
4. Cytidine triphosphate + PA(i-12:0/a-25:0) => Pyrophosphate + CDP-DG(i-12:0/a-25:0); enzyme: Phosphatidate cytidylyltransferase 2 (CDS2)
5. CDP-DG(i-12:0/a-25:0) + Glycerol 3-phosphate => PGP(i-12:0/a-25:0) + Cytidine monophosphate; enzyme: CDP-diacylglycerol--glycerol-3-phosphate 3-phosphatidyltransferase, mitochondrial (PGS1)

## Proteins
Glycerol-3-phosphate dehydrogenase [NAD(+)], cytoplasmic (GPD1, P21695); 1-Acyl-sn-glycerol-3-phosphate acyltransferase epsilon (AGPAT5, Q9NUQ2); Phosphatidate cytidylyltransferase 2 (CDS2, O95674); CDP-diacylglycerol--glycerol-3-phosphate 3-phosphatidyltransferase, mitochondrial (PGS1, Q32NB8); Phosphatidylglycerophosphatase and protein-tyrosine phosphatase 1 (PTPMT1, Q8WUK0); Cardiolipin synthase (CRLS1, Q9UJA2); Glycerol-3-phosphate acyltransferase

## Genes in the diagram
GPAM

## Metabolites
Anteisopentacosanoyl-CoA; CDP-DG(i-12:0/a-25:0); CDP-DG(i-12:0/i-13:0); Coenzyme A; Cytidine monophosphate; Cytidine triphosphate; Dihydroxyacetone phosphate; Glycerol 3-phosphate; Hydrogen Ion; Isododecanoyl-CoA; LysoPA(i-12:0/0:0); NAD; NADH; PA(i-12:0/a-25:0); PG(16:0/16:0); PGP(i-12:0/a-25:0); Phosphate; Pyrophosphate; Water

## References
PMID 16678169, PMID 21173190, PMID 22409430, PMID 16460752, PMID 24549054, PMID 7772607, PMID 14702039, PMID 17974005